Pathway: Metabolic pathways - Ideonella dechloratans (part 8 of 8)
KEGG pathway idc01100
Organism: Ideonella dechloratans (Prokaryotes > Bacteria > Betaproteobacteria > Ideonella)
Projected from a reference pathway through KEGG orthologs, so not all of it need apply to this organism.

Further reactions:
- Creatinine <=> N-Methylhydantoin. Creatinine + H2O <=> N-Methylhydantoin + Ammonia (R02922, EC 3.5.4.21). Catalysed by cytosine/creatinine deaminase: LRM40_13375.
- L-Glutamate 5-semialdehyde <=> L-Glutamate. L-Glutamate 5-semialdehyde + NAD+ + H2O <=> L-Glutamate + NADH + H+ (R00245, EC 1.2.1.88). Catalysed by RHH-type transcriptional regulator, proline utilization regulon repressor / proline dehydrogenase / delta 1-pyrroline-5-carboxylate dehydrogenase: LRM40_00830.
- 3'-Phosphoadenylyl sulfate <=> Adenylyl sulfate. 3'-Phosphoadenylyl sulfate + H2O <=> Adenylyl sulfate + Orthophosphate (R00508, EC 3.1.3.7). Catalysed by 3'(2'), 5'-bisphosphate nucleotidase: cysQ (LRM40_02240).
- sn-Glycerol 3-phosphate <=> Glycerone phosphate. sn-Glycerol 3-phosphate + NAD+ <=> Glycerone phosphate + NADH + H+ (R00842, EC 1.1.1.94). Catalysed by glycerol-3-phosphate dehydrogenase (NAD(P)+): LRM40_13735.
- sn-Glycerol 3-phosphate <=> Glycerone phosphate. sn-Glycerol 3-phosphate + NADP+ <=> Glycerone phosphate + NADPH + H+ (R00844, EC 1.1.1.94). Catalysed by glycerol-3-phosphate dehydrogenase (NAD(P)+): LRM40_13735.
- sn-Glycerol 3-phosphate <=> Glycerol. ATP + Glycerol <=> ADP + sn-Glycerol 3-phosphate (R00847, EC 2.7.1.30). Catalysed by glycerol kinase: glpK (LRM40_01265).
- sn-Glycerol 3-phosphate <=> Glycerone phosphate. sn-Glycerol 3-phosphate + FAD <=> Glycerone phosphate + FADH2 (R00848, EC 1.1.5.3). Catalysed by glycerol-3-phosphate dehydrogenase: glpD (LRM40_01255), LRM40_16660; glycerol-3-phosphate dehydrogenase subunit C: LRM40_03645.
- sn-Glycerol 3-phosphate <=> 1-Acyl-sn-glycerol 3-phosphate. Acyl phosphate + sn-Glycerol 3-phosphate <=> 1-Acyl-sn-glycerol 3-phosphate + Orthophosphate (R12241, EC 2.3.1.275). Catalysed by acyl phosphate:glycerol-3-phosphate acyltransferase: plsY (LRM40_07480).
- Acylglycerone phosphate <=> O-Alkylglycerone phosphate. Acylglycerone phosphate + Long-chain alcohol <=> O-Alkylglycerone phosphate + Long-chain acid anion (R04311, EC 2.5.1.26). Catalysed by alkyldihydroxyacetonephosphate synthase: LRM40_16655.
- 1,2-Diacyl-sn-glycerol <=> Phosphatidate. ATP + 1,2-Diacyl-sn-glycerol <=> ADP + Phosphatidate (R02240, EC 2.7.1.107). Catalysed by diacylglycerol kinase (ATP): LRM40_11340.
- Ethanolamine <=> Acetaldehyde. Ethanolamine <=> Acetaldehyde + Ammonia (R00749, EC 4.3.1.7). Catalysed by ethanolamine ammonia-lyase large subunit: LRM40_08505; ethanolamine ammonia-lyase small subunit: eutC (LRM40_08510).
- CDP-diacylglycerol <=> Phosphatidylglycerophosphate. CDP-diacylglycerol + sn-Glycerol 3-phosphate <=> CMP + Phosphatidylglycerophosphate (R01801, EC 2.7.8.5). Catalysed by CDP-diacylglycerol---glycerol-3-phosphate 3-phosphatidyltransferase: pgsA (LRM40_12405).
- Phosphatidylglycerophosphate <=> Phosphatidylglycerol. Phosphatidylglycerophosphate + H2O <=> Phosphatidylglycerol + Orthophosphate (R02029, EC 3.1.3.27). Catalysed by phosphatidylglycerophosphatase A: LRM40_16350.
- Cardiolipin <=> Phosphatidylglycerol. 2 Phosphatidylglycerol <=> Cardiolipin + Glycerol (R07390, EC 2.7.8.-). Catalysed by cardiolipin synthase A/B: clsB (LRM40_05890).
- D-Glucose 6-phosphate <=> D-Glucose. ATP + D-Glucose <=> ADP + D-Glucose 6-phosphate (R00299, EC 2.7.1.2). Catalysed by glucokinase: glk, LRM40_05120, LRM40_18185.
- D-Glucose 6-phosphate <=> D-Fructose 6-phosphate (R00771, EC 5.3.1.9). Catalysed by glucose-6-phosphate isomerase: pgi.
- D-Ornithine <=> 5-Amino-2-oxopentanoic acid. D-Ornithine + 2-Oxo acid <=> 5-Amino-2-oxopentanoic acid + D-Amino acid (R02459, EC 2.6.1.21). Catalysed by D-alanine transaminase: LRM40_02420.
- Glutathione <=> Cys-Gly. Glutathione + H2O <=> Cys-Gly + L-Glutamate (R00494, EC 3.4.19.13). Catalysed by gamma-glutamyltranspeptidase / glutathione hydrolase: LRM40_08615.
- Cys-Gly <=> Glycine + L-Cysteine. Cys-Gly + H2O <=> L-Cysteine + Glycine (R00899, EC 3.4.11.1, 3.4.11.2). Catalysed by leucyl aminopeptidase: LRM40_09775; aminopeptidase N: pepN (LRM40_07380).
- Glutathione <=> (5-L-Glutamyl)-L-amino acid. Glutathione + L-Amino acid <=> Cys-Gly + (5-L-Glutamyl)-L-amino acid (R01262, EC 2.3.2.2). Catalysed by gamma-glutamyltranspeptidase / glutathione hydrolase: LRM40_08615.
- Glutathione <=> R-S-Glutathione. RX + Glutathione <=> Halide + R-S-Glutathione (R03522, EC 2.5.1.18). Catalysed by glutathione S-transferase: LRM40_05655, LRM40_13565, LRM40_15045, LRM40_16480, LRM40_17245, gstA (LRM40_18340), LRM40_19335.
- R-S-Glutathione <=> R-S-Cysteinylglycine. R-S-Glutathione + H2O <=> R-S-Cysteinylglycine + L-Glutamate (R03916, EC 2.3.2.2). Catalysed by gamma-glutamyltranspeptidase / glutathione hydrolase: LRM40_08615.
- R-S-Cysteinylglycine <=> S-Substituted L-cysteine. R-S-Cysteinylglycine + H2O <=> S-Substituted L-cysteine + Glycine (R04951, EC 3.4.11.1, 3.4.11.2). Catalysed by leucyl aminopeptidase: LRM40_09775; aminopeptidase N: pepN.
- Glutathione disulfide <=> Glutathione. Hydrogen peroxide + 2 Glutathione <=> Glutathione disulfide + 2 H2O (R00274, EC 1.11.1.9). Catalysed by glutathione peroxidase: LRM40_10030, LRM40_17240.
- Nitroalkane <=> Nitrite. Ethylnitronate + Oxygen + Reduced FMN <=> Acetaldehyde + Nitrite + FMN + H2O (R00025, EC 1.13.12.16). Catalysed by nitronate monooxygenase: LRM40_03070, LRM40_18305, LRM40_19970, LRM40_20140.
- Peptide <=> L-Proline. Peptide + H2O <=> L-Proline + Peptide (R00135, EC 3.4.11.5). Catalysed by proline iminopeptidase: LRM40_00455, pip (LRM40_10695).
- (R)-Malate <=> Pyruvate. (R)-Malate + NAD+ <=> Pyruvate + CO2 + NADH + H+ (R00215, EC 1.1.1.83). Catalysed by tartrate dehydrogenase/decarboxylase / D-malate dehydrogenase: LRM40_19835.
- 4-Hydroxy-2-oxoglutarate <=> Glyoxylate. 4-Hydroxy-2-oxoglutarate <=> Pyruvate + Glyoxylate (R00470, EC 4.1.3.42). Catalysed by 2-dehydro-3-deoxyphosphogluconate aldolase / (4S)-4-hydroxy-2-oxoglutarate aldolase: eda.
- L-Asparagine <=> L-Aspartate. L-Asparagine + H2O <=> L-Aspartate + Ammonia (R00485, EC 3.5.1.1). Catalysed by L-asparaginase: LRM40_12210.
- ITP <=> IMP. ITP + H2O <=> IMP + Diphosphate (R00720, EC 3.6.1.66). Catalysed by XTP/dITP diphosphohydrolase: LRM40_07080.
- ITP <=> IDP. ATP + IDP <=> ADP + ITP (R00722, EC 2.7.4.6). Catalysed by nucleoside-diphosphate kinase: ndk.
- Ethanol <=> Acetaldehyde. Ethanol + NAD+ <=> Acetaldehyde + NADH + H+ (R00754, EC 1.1.1.1). Catalysed by S-(hydroxymethyl)glutathione dehydrogenase / alcohol dehydrogenase: LRM40_18870; alcohol dehydrogenase, propanol-preferring: LRM40_03835; alcohol dehydrogenase: yiaY.
- ADP-ribose <=> D-Ribose 5-phosphate. ADP-ribose + H2O <=> AMP + D-Ribose 5-phosphate (R01054, EC 3.6.1.13, 3.6.1.-). Catalysed by ADP-ribose diphosphatase: LRM40_10205.
- Butanal <=> Butanoyl-CoA. Butanal + CoA + NAD+ <=> Butanoyl-CoA + NADH + H+ (R01172, EC 1.2.1.10, 1.2.1.87). Catalysed by acetaldehyde/propanal dehydrogenase: LRM40_19580.
- O-Acetyl-L-homoserine <=> L-Homocysteine. O-Acetyl-L-homoserine + Hydrogen sulfide <=> L-Homocysteine + Acetate (R01287, EC 2.5.1.49). Catalysed by O-acetylhomoserine (thiol)-lyase: LRM40_10725.
- Acyl-[acyl-carrier protein] <=> trans-2,3-Dehydroacyl-[acyl-carrier protein]. Acyl-[acyl-carrier protein] + NADP+ <=> trans-2,3-Dehydroacyl-[acyl-carrier protein] + NADPH + H+ (R01404, EC 1.3.1.10). Catalysed by enoyl-[acyl-carrier protein] reductase I: fabI.
- 5-Methylcytosine <=> Thymine. 5-Methylcytosine + H2O <=> Thymine + Ammonia (R01411, EC 3.5.4.1). Catalysed by cytosine/creatinine deaminase: LRM40_13375.
- Cob(I)alamin <=> Cobamide coenzyme. ATP + Cob(I)alamin <=> Triphosphate + Cobamide coenzyme (R01492, EC 2.5.1.17). Catalysed by cob(I)alamin adenosyltransferase: LRM40_00710; cob(I)alamin adenosyltransferase: cobO.
- Deoxycytidine <=> dCMP. dCMP + H2O <=> Deoxycytidine + Orthophosphate (R01664, EC 3.1.3.5). Catalysed by 5'-nucleotidase: LRM40_01420, LRM40_04860, LRM40_14415; 5'/3'-nucleotidase: surE.
- Pyridoxal <=> Pyridoxamine. Pyridoxamine + H2O + Oxygen <=> Pyridoxal + Ammonia + Hydrogen peroxide (R01710, EC 1.4.3.5). Catalysed by pyridoxamine 5'-phosphate oxidase: LRM40_05245, pdxH.
- Pyridoxal <=> Pyridoxine. Pyridoxine + Oxygen <=> Pyridoxal + Hydrogen peroxide (R01711, EC 1.4.3.5). Catalysed by pyridoxamine 5'-phosphate oxidase: LRM40_05245, pdxH.
- (R)-S-Lactoylglutathione <=> (R)-Lactate. (R)-S-Lactoylglutathione + H2O <=> Glutathione + (R)-Lactate (R01736, EC 3.1.2.6). Catalysed by hydroxyacylglutathione hydrolase: gloB (LRM40_09985), LRM40_16625.
- 2-Keto-D-gluconic acid <=> D-Gluconic acid. D-Gluconic acid + NADP+ <=> 2-Keto-D-gluconic acid + NADPH + H+ (R01739, EC 1.1.1.215). Catalysed by glyoxylate/hydroxypyruvate/2-ketogluconate reductase: LRM40_09175.
- O-Acetyl-L-homoserine <=> L-Homoserine. Acetyl-CoA + L-Homoserine <=> CoA + O-Acetyl-L-homoserine (R01776, EC 2.3.1.31). Catalysed by homoserine O-acetyltransferase/O-succinyltransferase: LRM40_00200, LRM40_16415.
- O-Acetyl-L-homoserine <=> L-Homocysteine. O-Acetyl-L-homoserine + Thiosulfate + Thioredoxin + H+ <=> L-Homocysteine + Sulfite + Thioredoxin disulfide + Acetate (R02026). Catalysed by O-acetylhomoserine (thiol)-lyase: LRM40_10725.
- Nicotinamide-beta-riboside <=> Nicotinamide D-ribonucleotide. Nicotinamide D-ribonucleotide + H2O <=> Nicotinamide-beta-riboside + Orthophosphate (R02323, EC 3.1.3.5). Catalysed by 5'-nucleotidase: LRM40_01420, LRM40_04860, LRM40_14415; 5'/3'-nucleotidase: surE.
- Nicotinamide D-ribonucleotide <=> NAD+. ATP + Nicotinamide D-ribonucleotide <=> Diphosphate + NAD+ (R00137, EC 2.7.7.18). Catalysed by nicotinate-nucleotide adenylyltransferase: nadD.
- Nicotinamide D-ribonucleotide <=> Nicotinate D-ribonucleotide. Nicotinamide D-ribonucleotide + H2O <=> Nicotinate D-ribonucleotide + Ammonia (R02322, EC 3.5.1.42). Catalysed by nicotinamide-nucleotide amidase: LRM40_16345.
- Deoxyuridine <=> dUMP. dUMP + H2O <=> Deoxyuridine + Orthophosphate (R02102, EC 3.1.3.5). Catalysed by 5'-nucleotidase: LRM40_01420, LRM40_04860, LRM40_14415; 5'/3'-nucleotidase: surE.
- Deoxyuridine <=> Uracil. Deoxyuridine + Orthophosphate <=> Uracil + 2-Deoxy-D-ribose 1-phosphate (R02484, EC 2.4.2.4). Catalysed by thymidine phosphorylase: LRM40_11390.
- (R)-S-Lactoylglutathione <=> Methylglyoxal. (R)-S-Lactoylglutathione <=> Glutathione + Methylglyoxal (R02530, EC 4.4.1.5). Catalysed by lactoylglutathione lyase: LRM40_07965, LRM40_14555.
- beta-D-Fructose 6-phosphate <=> alpha-D-Glucose 6-phosphate. alpha-D-Glucose 6-phosphate <=> beta-D-Fructose 6-phosphate (R02740, EC 5.3.1.9). Catalysed by glucose-6-phosphate isomerase: pgi.
- 3-Oxoacyl-[acyl-carrier protein] <=> (3R)-3-Hydroxyacyl-[acyl-carrier protein]. (3R)-3-Hydroxyacyl-[acyl-carrier protein] + NADP+ <=> 3-Oxoacyl-[acyl-carrier protein] + NADPH + H+ (R02767, EC 1.1.1.100). Catalysed by 3-oxoacyl-[acyl-carrier protein] reductase: fabG, LRM40_14700, LRM40_17885, LRM40_18540.
- (3R)-3-Hydroxyacyl-[acyl-carrier protein] <=> trans-2,3-Dehydroacyl-[acyl-carrier protein]. (3R)-3-Hydroxyacyl-[acyl-carrier protein] <=> trans-2,3-Dehydroacyl-[acyl-carrier protein] + H2O (R10208, EC 4.2.1.59). Catalysed by 3-hydroxyacyl-[acyl-carrier-protein] dehydratase: fabZ.
- UDP-N-acetylmuramoyl-L-alanine <=> UDP-N-acetylmuramoyl-L-alanyl-D-glutamate. ATP + UDP-N-acetylmuramoyl-L-alanine + D-Glutamate <=> ADP + Orthophosphate + UDP-N-acetylmuramoyl-L-alanyl-D-glutamate (R02783, EC 6.3.2.9). Catalysed by UDP-N-acetylmuramoylalanine--D-glutamate ligase: murD (LRM40_04710).
- UDP-N-acetylmuramoyl-L-alanyl-gamma-D-glutamyl-L-lysine <=> UDPMurNAc(oyl-L-Ala-D-gamma-Glu-L-Lys-D-Ala-D-Ala). ATP + UDP-N-acetylmuramoyl-L-alanyl-gamma-D-glutamyl-L-lysine + D-Alanyl-D-alanine <=> ADP + Orthophosphate + UDPMurNAc(oyl-L-Ala-D-gamma-Glu-L-Lys-D-Ala-D-Ala) (R04573, EC 6.3.2.10). Catalysed by UDP-N-acetylmuramoyl-tripeptide--D-alanyl-D-alanine ligase: murF.
- UDPMurNAc(oyl-L-Ala-D-gamma-Glu-L-Lys-D-Ala-D-Ala) <=> MurAc(oyl-L-Ala-D-gamma-Glu-L-Lys-D-Ala-D-Ala)-diphospho-undecaprenol. UDPMurNAc(oyl-L-Ala-D-gamma-Glu-L-Lys-D-Ala-D-Ala) + di-trans,poly-cis-Undecaprenyl phosphate <=> UMP + MurAc(oyl-L-Ala-D-gamma-Glu-L-Lys-D-Ala-D-Ala)-diphospho-undecaprenol (R05629, EC 2.7.8.13). Catalysed by phospho-N-acetylmuramoyl-pentapeptide-transferase: mraY.
- MurAc(oyl-L-Ala-D-gamma-Glu-L-Lys-D-Ala-D-Ala)-diphospho-undecaprenol <=> Undecaprenyl-diphospho-N-acetylmuramoyl-(N-acetylglucosamine)-L-alanyl-gamma-D-glutamyl-L-lysyl-D-alanyl-D-alanine. MurAc(oyl-L-Ala-D-gamma-Glu-L-Lys-D-Ala-D-Ala)-diphospho-undecaprenol + UDP-N-acetyl-alpha-D-glucosamine <=> Undecaprenyl-diphospho-N-acetylmuramoyl-(N-acetylglucosamine)-L-alanyl-gamma-D-glutamyl-L-lysyl-D-alanyl-D-alanine + UDP (R05662, EC 2.4.1.227). Catalysed by UDP-N-acetylglucosamine--N-acetylmuramyl-(pentapeptide) pyrophosphoryl-undecaprenol N-acetylglucosamine transferase: murG.
- XTP <=> Xanthosine 5'-phosphate. XTP + H2O <=> Xanthosine 5'-phosphate + Diphosphate (R02720, EC 3.6.1.66). Catalysed by XTP/dITP diphosphohydrolase: LRM40_07080.
- Pantetheine <=> Pantetheine 4'-phosphate. ATP + Pantetheine <=> ADP + Pantetheine 4'-phosphate (R02971, EC 2.7.1.33). Catalysed by type III pantothenate kinase: LRM40_02905.
- UDP-N-acetylmuramoyl-L-alanine <=> UDP-N-acetylmuramate. ATP + UDP-N-acetylmuramate + L-Alanine <=> ADP + Orthophosphate + UDP-N-acetylmuramoyl-L-alanine (R03193, EC 6.3.2.8). Catalysed by UDP-N-acetylmuramate--alanine ligase: murC (LRM40_04725).
- 2-Carboxy-2,5-dihydro-5-oxofuran-2-acetate <=> 2-Oxo-2,3-dihydrofuran-5-acetate. 2-Carboxy-2,5-dihydro-5-oxofuran-2-acetate <=> 2-Oxo-2,3-dihydrofuran-5-acetate + CO2 (R03470, EC 4.1.1.44). Catalysed by 4-carboxymuconolactone decarboxylase: LRM40_03450, LRM40_17470, LRM40_18040.
- 3'-AMP <=> Adenosine. 3'-AMP + H2O <=> Adenosine + Orthophosphate (R01562, EC 3.1.3.6). Catalysed by 5'/3'-nucleotidase: surE.
- 3'-UMP <=> Uridine. 3'-UMP + H2O <=> Uridine + Orthophosphate (R01877, EC 3.1.3.6). Catalysed by 5'/3'-nucleotidase: surE.
- Cyanate <=> Carbamate. Cyanate + H+ + HCO3- <=> CO2 + Carbamate (R03546, EC 4.2.1.104). Catalysed by cyanate lyase: cynS (LRM40_00335).
- Carbamate <=> Carbamoyl phosphate. ATP + Carbamate <=> ADP + Carbamoyl phosphate (R01395, EC 6.3.5.5). Catalysed by carbamoyl-phosphate synthase large subunit: carB; carbamoyl-phosphate synthase small subunit: carA.
- Hydrogen selenide <=> Selenophosphoric acid. ATP + Hydrogen selenide + H2O <=> AMP + Selenophosphoric acid + Orthophosphate (R03595, EC 2.7.9.3). Catalysed by selenide, water dikinase: selD (LRM40_00875).
- Selenophosphoric acid <=> L-Selenocysteinyl-tRNA(Sec). L-Seryl-tRNA(Sec) + Selenophosphoric acid <=> L-Selenocysteinyl-tRNA(Sec) + Orthophosphate (R08219, EC 2.9.1.1). Catalysed by L-seryl-tRNA(Ser) seleniumtransferase: selA (LRM40_11605).
- Glutaminyl-tRNA <=> L-Glutamine. ATP + L-Glutamine + tRNA(Gln) <=> AMP + Diphosphate + Glutaminyl-tRNA (R03652, EC 6.1.1.18). Catalysed by glutaminyl-tRNA synthetase: LRM40_06480.
- Phylloquinone <=> Phylloquinol. Phylloquinone + NADH + H+ <=> Phylloquinol + NAD+ (R03816, EC 1.6.5.2). Catalysed by NAD(P)H dehydrogenase (quinone): LRM40_14570; NAD(P)H dehydrogenase (quinone): LRM40_17440.
- Glutaminyl-tRNA <=> L-Glutamyl-tRNA(Gln). Glutaminyl-tRNA + L-Glutamate + Orthophosphate + ADP <=> L-Glutamyl-tRNA(Gln) + L-Glutamine + ATP + H2O (R03905, EC 6.3.5.7). Catalysed by aspartyl-tRNA(Asn)/glutamyl-tRNA(Gln) amidotransferase subunit A: gatA (LRM40_16790); aspartyl-tRNA(Asn)/glutamyl-tRNA(Gln) amidotransferase subunit B: gatB (LRM40_16785); aspartyl-tRNA(Asn)/glutamyl-tRNA(Gln) amidotransferase subunit C: gatC (LRM40_16795).
- 3'-CMP <=> Cytidine. 3'-CMP + H2O <=> Cytidine + Orthophosphate (R02370, EC 3.1.3.6). Catalysed by 5'/3'-nucleotidase: surE.
- 3-Hydroxyisovaleryl-CoA <=> 3-Methylcrotonyl-CoA. 3-Hydroxyisovaleryl-CoA <=> 3-Methylcrotonyl-CoA + H2O (R04137, EC 4.2.1.17). Catalysed by enoyl-CoA hydratase: LRM40_05235.
- 2-Aminoethylphosphonate <=> Phosphonoacetaldehyde. 2-Aminoethylphosphonate + Pyruvate <=> Phosphonoacetaldehyde + L-Alanine (R04152, EC 2.6.1.37). Catalysed by 2-aminoethylphosphonate-pyruvate transaminase: LRM40_02320.
- (2S,3S)-3-Hydroxy-2-methylbutanoyl-CoA <=> 2-Methylbut-2-enoyl-CoA. (2S,3S)-3-Hydroxy-2-methylbutanoyl-CoA <=> 2-Methylbut-2-enoyl-CoA + H2O (R04204, EC 4.2.1.17). Catalysed by enoyl-CoA hydratase: LRM40_05235.
- 2-Methylbut-2-enoyl-CoA <=> (S)-2-Methylbutanoyl-CoA. (S)-2-Methylbutanoyl-CoA + Acceptor <=> 2-Methylbut-2-enoyl-CoA + Reduced acceptor (R03172, EC 1.3.8.1, 1.3.8.7). Catalysed by butyryl-CoA dehydrogenase: LRM40_03005; acyl-CoA dehydrogenase: LRM40_21240.
- O-1-Alk-1-enyl-2-acyl-sn-glycero-3-phosphoethanolamine <=> 1-Alkenyl-2-acylglycerol. O-1-Alk-1-enyl-2-acyl-sn-glycero-3-phosphoethanolamine + H2O <=> 1-Alkenyl-2-acylglycerol + Ethanolamine phosphate (R07381, EC 3.1.4.3). Catalysed by phospholipase C: LRM40_01085, LRM40_09660, LRM40_19815.
- L-Selenocystathionine <=> Selenohomocysteine. L-Selenocystathionine + H2O <=> Selenohomocysteine + Ammonia + Pyruvate (R04941, EC 4.4.1.13). Catalysed by cysteine-S-conjugate beta-lyase: LRM40_10710.
- Selenohomocysteine <=> L-Selenomethionine. Selenohomocysteine + 5-Methyltetrahydropteroyltri-L-glutamate <=> L-Selenomethionine + Tetrahydropteroyltri-L-glutamate (R09365, EC 2.1.1.13). Catalysed by 5-methyltetrahydrofolate--homocysteine methyltransferase: metH, LRM40_02265.
- L-Selenomethionine <=> Selenomethionyl-tRNA(Met). ATP + L-Selenomethionine + tRNA(Met) <=> AMP + Diphosphate + Selenomethionyl-tRNA(Met) (R04773, EC 6.1.1.10). Catalysed by methionyl-tRNA synthetase: metG (LRM40_12650).
- Guanosine 3'-phosphate <=> Guanosine. Guanosine 3'-phosphate + H2O <=> Guanosine + Orthophosphate (R02148, EC 3.1.3.6). Catalysed by 5'/3'-nucleotidase: surE.
- Ethanol <=> Acetaldehyde. Ethanol + 2 Ferricytochrome c <=> 2 Ferrocytochrome c + Acetaldehyde + 2 H+ (R05198, EC 1.1.2.8). Catalysed by alcohol dehydrogenase (cytochrome c): LRM40_15210.
- trans-3-Chloroallyl aldehyde <=> trans-3-Chloro-2-propene-1-ol. trans-3-Chloro-2-propene-1-ol + NAD+ <=> trans-3-Chloroallyl aldehyde + NADH + H+ (R05233, EC 1.1.1.1). Catalysed by S-(hydroxymethyl)glutathione dehydrogenase / alcohol dehydrogenase: LRM40_18870; alcohol dehydrogenase, propanol-preferring: LRM40_03835; alcohol dehydrogenase: yiaY.
- cis-3-Chloroallyl aldehyde <=> cis-3-Chloro-2-propene-1-ol. cis-3-Chloro-2-propene-1-ol + NAD+ <=> cis-3-Chloroallyl aldehyde + NADH + H+ (R05234, EC 1.1.1.1). Catalysed by S-(hydroxymethyl)glutathione dehydrogenase / alcohol dehydrogenase: LRM40_18870; alcohol dehydrogenase, propanol-preferring: LRM40_03835; alcohol dehydrogenase: yiaY.
- Chloroacetaldehyde <=> 2-Chloroethanol. 2-Chloroethanol + 2 Ferricytochrome c <=> Chloroacetaldehyde + 2 Ferrocytochrome c + 2 H+ (R05285, EC 1.1.2.8). Catalysed by alcohol dehydrogenase (cytochrome c): LRM40_15210.
- Chloroacetic acid <=> Glycolate. Chloroacetic acid + H2O <=> Glycolate + Hydrochloric acid (R05287, EC 3.8.1.2). Catalysed by 2-haloacid dehalogenase: LRM40_17750.
- cis-2-Chloro-4-carboxymethylenebut-2-en-1,4-olide <=> 2-Chloromaleylacetate. cis-2-Chloro-4-carboxymethylenebut-2-en-1,4-olide + H2O <=> 2-Chloromaleylacetate (R05511, EC 3.1.1.45). Catalysed by carboxymethylenebutenolidase: LRM40_06705, LRM40_14275.
- 4-Chlorocatechol <=> 5-Chloro-2-hydroxymuconic semialdehyde. 4-Chlorocatechol + Oxygen <=> 5-Chloro-2-hydroxymuconic semialdehyde (R05406, EC 1.13.11.2). Catalysed by catechol 2,3-dioxygenase: LRM40_19545.
- Biuret <=> Urea-1-carboxylate. Biuret + H2O <=> Urea-1-carboxylate + Ammonia (R05563, EC 3.5.1.84). Catalysed by biuret amidohydrolase: LRM40_20335.
- Cobalt-precorrin 3 <=> Cobalt-precorrin 4. Cobalt-precorrin 3 + S-Adenosyl-L-methionine <=> Cobalt-precorrin 4 + S-Adenosyl-L-homocysteine (R05809, EC 2.1.1.131). Catalysed by precorrin-3B C17-methyltransferase / cobalt-factor III methyltransferase: cobJ.
- L-Allothreonine <=> Glycine. L-Allothreonine <=> Glycine + Acetaldehyde (R06171, EC 4.1.2.48). Catalysed by threonine aldolase: ltaE.
- (R,R)-Tartaric acid <=> 2-Hydroxy-3-oxosuccinate. (R,R)-Tartaric acid + NAD+ <=> 2-Hydroxy-3-oxosuccinate + NADH + H+ (R06180, EC 1.1.1.93). Catalysed by tartrate dehydrogenase/decarboxylase / D-malate dehydrogenase: LRM40_19835.
- 4-Fluoromuconolactone <=> 2-Maleylacetate. 4-Fluoromuconolactone + H2O <=> 2-Maleylacetate + Hydrofluoric acid (R08121, EC 3.1.1.45). Catalysed by carboxymethylenebutenolidase: LRM40_06705, LRM40_14275.
- FADH2 <=> FAD. FADH2 + NAD+ <=> FAD + NADH + H+ (R09748, EC 1.5.1.36). Catalysed by 4-hydroxyphenylacetate 3-hydroxylase, reductase component: LRM40_09910.
- Reduced riboflavin <=> Riboflavin. Reduced riboflavin + NAD+ <=> Riboflavin + NADH + H+ (R09750, EC 1.5.1.36). Catalysed by 4-hydroxyphenylacetate 3-hydroxylase, reductase component: LRM40_09910.
- (S)-2-Aminobutanoate <=> 2-Oxobutanoate. (S)-2-Aminobutanoate + 2-Oxoglutarate <=> 2-Oxobutanoate + L-Glutamate (R10991, EC 2.6.1.42). Catalysed by branched-chain amino acid aminotransferase: LRM40_01530, LRM40_10810.
- (S)-2-Aminobutanoate <=> gamma-L-Glutamyl-L-2-aminobutyrate. ATP + L-Glutamate + (S)-2-Aminobutanoate <=> ADP + Orthophosphate + gamma-L-Glutamyl-L-2-aminobutyrate (R10993, EC 6.3.2.2). Catalysed by glutamate---cysteine ligase: gshA.
- gamma-L-Glutamyl-L-2-aminobutyrate <=> Ophthalmate. ATP + gamma-L-Glutamyl-L-2-aminobutyrate + Glycine <=> ADP + Orthophosphate + Ophthalmate (R10994, EC 6.3.2.3). Catalysed by glutathione synthase: gshB.
- H. pylori KDO2-lipid IVA <=> Stearoyl-KDO2-lipid IVA. Octadecanoyl-[acyl-carrier protein] + H. pylori KDO2-lipid IVA <=> Stearoyl-KDO2-lipid IVA + Acyl-carrier protein (R12193, EC 2.3.1.-). Catalysed by Kdo2-lipid IVA lauroyltransferase/acyltransferase: LRM40_14890, LRM40_14895.
- Acyl-[acyl-carrier protein] <=> Acyl phosphate. Acyl-[acyl-carrier protein] + Orthophosphate <=> Acyl phosphate + Acyl-carrier protein (R12240, EC 2.3.1.274). Catalysed by phosphate acyltransferase: plsX (LRM40_05415).
- Acyl-[acyl-carrier protein] + Malonyl-[acyl-carrier protein] <=> 3-Oxoacyl-[acyl-carrier protein] + CO2 + Acyl-carrier protein (R02768, EC 2.3.1.179). Catalysed by 3-oxoacyl-[acyl-carrier-protein] synthase II: fabF.

Other genes on the map:
- ccoN (LRM40_10550): cytochrome-c oxidase, cbb3-type subunit I [K00404; EC 7.1.1.9]
- ccoO (LRM40_10545): cytochrome-c oxidase, cbb3-type subunit II [K00405]
- ccoP (LRM40_10535): cytochrome-c oxidase, cbb3-type subunit III [K00406]
- LRM40_10540: CcoQ/FixQ family Cbb3-type cytochrome c oxidase assembly chaperone [K00407]
- petA (LRM40_04930): ubiquinol-cytochrome c reductase iron-sulfur subunit [K00411; EC 7.1.1.8]
- LRM40_04935: cytochrome bc complex cytochrome b subunit [K00412]
- LRM40_04940: cytochrome c1 [K00413]
- cydX (LRM40_17060): cytochrome bd-I oxidase subunit CydX [K00424; EC 7.1.1.7]
- LRM40_06735: fatty acid desaturase [K00507; EC 1.14.19.1]
- atpB (LRM40_01915): F0F1 ATP synthase subunit A [K02108]
- LRM40_17135: F0F1 ATP synthase subunit A [K02108]
- LRM40_01925: F0F1 ATP synthase subunit B [K02109]
- LRM40_17125: hypothetical protein [K02109]
- atpE (LRM40_01920): F0F1 ATP synthase subunit C [K02110]
- LRM40_17130: F0F1 ATP synthase subunit C [K02110]
- atpA (LRM40_01935): F0F1 ATP synthase subunit alpha [K02111; EC 7.1.2.2, 7.2.2.1]
- LRM40_17120: F0F1 ATP synthase subunit alpha [K02111; EC 7.1.2.2, 7.2.2.1]
- atpD (LRM40_01945): F0F1 ATP synthase subunit beta [K02112; EC 7.1.2.2, 7.2.2.1]
- atpD (LRM40_17150): F0F1 ATP synthase subunit beta [K02112; EC 7.1.2.2, 7.2.2.1]
- LRM40_01930: F0F1 ATP synthase subunit delta [K02113]
- LRM40_01950: F0F1 ATP synthase subunit epsilon [K02114]
- LRM40_17145: hypothetical protein [K02114]
- atpG (LRM40_01940): F0F1 ATP synthase subunit gamma [K02115]
- LRM40_17115: F0F1 ATP synthase subunit gamma [K02115]
- LRM40_13700: cytochrome c oxidase assembly protein [K02258]
- ctaD (LRM40_13710): cytochrome c oxidase subunit I [K02274; EC 7.1.1.9]
- coxB (LRM40_13715): cytochrome c oxidase subunit II [K02275; EC 7.1.1.9]
- LRM40_13690: cytochrome c oxidase subunit 3 [K02276; EC 7.1.1.9]
- cyoC (LRM40_14655): cytochrome o ubiquinol oxidase subunit III [K02299]
- cyoD (LRM40_14650): cytochrome o ubiquinol oxidase subunit IV [K02300]
- LRM40_12125: glycosyltransferase family 9 protein [K02841; EC 2.4.99.23]
- LRM40_04690: penicillin-binding protein 2 [K03587; EC 3.4.16.4]
- LRM40_13875: transglycosylase domain-containing protein [K03814; EC 2.4.99.28]
- LRM40_08365: FAD-dependent oxidoreductase [K03885; EC 1.6.5.9]
- LRM40_03875: penicillin-binding protein 1A [K05366; EC 2.4.99.28, 3.4.16.4]
- LRM40_16460: PBP1A family penicillin-binding protein [K05366; EC 2.4.99.28, 3.4.16.4]
- pbpC (LRM40_17525): penicillin-binding protein 1C [K05367; EC 2.4.99.28]
- mrdA (LRM40_16815): penicillin-binding protein 2 [K05515; EC 3.4.16.4]
- LRM40_02415: D-alanyl-D-alanine carboxypeptidase [K07258; EC 3.4.16.4]
- dacB (LRM40_15125): D-alanyl-D-alanine carboxypeptidase/D-alanyl-D-alanine-endopeptidase [K07259; EC 3.4.16.4, 3.4.21.-]
- LRM40_01045: c-type cytochrome [K08738]
- LRM40_09625: c-type cytochrome [K08738]
- LRM40_11435: c-type cytochrome [K08738]
- LRM40_15275: c-type cytochrome [K08738]
- LRM40_18970: c-type cytochrome [K08738]
- LRM40_18645: SCP2 sterol-binding domain-containing protein [K24843]

Modules complete in this genome:
- Valine/isoleucine biosynthesis, pyruvate => valine / 2-oxobutanoate => isoleucine (M00019)
- Serine biosynthesis, glycerate-3P => serine (M00020)
- Cysteine biosynthesis, serine => cysteine (M00021)
- Shikimate pathway, phosphoenolpyruvate + erythrose-4P => chorismate (M00022)
- Tryptophan biosynthesis, chorismate => tryptophan (M00023)
- Phenylalanine biosynthesis, chorismate => phenylpyruvate => phenylalanine (M00024)
- Tyrosine biosynthesis, chorismate => HPP => tyrosine (M00025)
- Riboflavin biosynthesis, plants and bacteria, GTP => riboflavin/FMN/FAD (M00125)
- Tetrahydrofolate biosynthesis, GTP => THF (M00126)
- Histidine biosynthesis, PRPP => histidine (M00026)
- Ornithine biosynthesis, glutamate => ornithine (M00028)
- Pyrimidine degradation, uracil => beta-alanine, thymine => 3-aminoisobutanoate (M00046)
- De novo purine biosynthesis, PRPP + glutamine => IMP (M00048)
- Adenine ribonucleotide biosynthesis, IMP => ADP,ATP (M00049)
- Guanine ribonucleotide biosynthesis, IMP => GDP,GTP (M00050)
- Pyrimidine ribonucleotide biosynthesis, UMP => UDP/UTP,CDP/CTP (M00052)
- Cytochrome c oxidase, cbb3-type (M00156)
- Deoxyribonucleotide biosynthesis, ADP/GDP/CDP/UDP => dATP/dGTP/dCTP/dUTP (M00053)
- beta-Oxidation, acyl-CoA synthesis (M00086)
- CMP-KDO biosynthesis, ribulose-5P => CMP-KDO (M00063)
- Cytochrome bd ubiquinol oxidase (M00153)
- Histidine degradation, histidine => N-formiminoglutamate => glutamate (M00045)
- NADH:quinone oxidoreductase, prokaryotes (M00144)
- Succinate dehydrogenase, prokaryotes (M00149)
- Citrate cycle, first carbon oxidation, oxaloacetate => 2-oxoglutarate (M00010)
- Citrate cycle, second carbon oxidation, 2-oxoglutarate => oxaloacetate (M00011)
- Glyoxylate cycle (M00012)
- Glycolysis, core module involving three-carbon compounds (M00002)
- Gluconeogenesis, oxaloacetate => fructose-6P (M00003)
- PRPP biosynthesis, ribose-5P => PRPP (M00005)
- Glycolysis (Embden-Meyerhof pathway), glucose => pyruvate (M00001)
- NAD biosynthesis, aspartate => quinolinate => NAD (M00115)
- Glutathione biosynthesis, glutamate => glutathione (M00118)
- Pantothenate biosynthesis, valine/L-aspartate => pantothenate (M00119)
- Pentose phosphate pathway, non-oxidative phase, fructose-6P => ribose-5P (M00007)
- Citrate cycle (TCA cycle, Krebs cycle) (M00009)
- Proline biosynthesis, glutamate => proline (M00015)
- Lysine biosynthesis, succinyl-DAP pathway, aspartate => lysine (M00016)
- Threonine biosynthesis, aspartate => homoserine => threonine (M00018)
- Coenzyme A biosynthesis, pantothenate => CoA (M00120)
- Heme biosynthesis, plants and bacteria, glutamate => heme (M00121)
- Cobalamin biosynthesis, cobyrinate a,c-diamide => cobalamin (M00122)
- Biotin biosynthesis, pimeloyl-ACP/CoA => biotin (M00123)
- Assimilatory sulfate reduction, sulfate => H2S (M00176)
- Cytochrome bc1 complex respiratory unit (M00151)
- Cytochrome c oxidase, prokaryotes (M00155)
- Benzene degradation, benzene => catechol (M00548)
- Glycine cleavage system (M00621)
- Cytochrome o ubiquinol oxidase (M00417)
- Dissimilatory nitrate reduction, nitrate => ammonia (M00530)
- Sulfur oxidation, SOX system, thiosulfate => sulfate (M00595)
- Isoleucine biosynthesis, threonine => 2-oxobutanoate => isoleucine (M00570)
- Catechol meta-cleavage, catechol => acetyl-CoA / 4-methylcatechol => propanoyl-CoA (M00569)
- F-type ATPase, prokaryotes and chloroplasts (M00157)
- Phosphate acetyltransferase-acetate kinase pathway, acetyl-CoA => acetate (M00579)
- Leucine biosynthesis, 2-oxoisovalerate => 2-oxoisocaproate (M00432)
- Fatty acid biosynthesis, initiation (M00082)
- Fatty acid biosynthesis, elongation (M00083)
- CAM (Crassulacean acid metabolism), dark (M00168)
- Pyruvate oxidation, pyruvate => acetyl-CoA (M00307)
- beta-Oxidation (M00087)
- Phosphatidylethanolamine (PE) biosynthesis, PA => PS => PE (M00093)
- Reductive pentose phosphate cycle (Calvin cycle) (M00165)
- CAM (Crassulacean acid metabolism), light (M00169)
- Nitrogen fixation, nitrogen => ammonia (M00175)
- Arginine biosynthesis, ornithine => arginine (M00844)
- dTDP-L-Rha biosynthesis, Glc-1P => dTDP-L-Rha (M00793)
- Glycogen biosynthesis, glucose-1P => glycogen/starch (M00854)
- Lipoic acid biosynthesis, plants and bacteria, octanoyl-ACP => dihydrolipoyl-E2/H (M00881)
- Molybdenum cofactor biosynthesis, GTP => molybdenum cofactor (M00880)
- Pyrimidine deoxyribonucleotide biosynthesis, UDP => dTTP (M00938)
- Proline degradation, proline => glutamate (M00970)
- Guanine ribonucleotide degradation, GMP => Urate (M00959)
- UDP-GlcNAc biosynthesis, prokaryotes, Fru-6P => UDP-GlcNAc (M00909)
- Adenine ribonucleotide degradation, AMP => Urate (M00958)
- Ubiquinone biosynthesis, O2-independent, prokaryotes, chorismate (+ polyprenyl-PP) => ubiquinol (M00989)
- UDP-MurNAc biosynthesis, Fru-6P => UDP-MurNAc (M00995)
- GDP-L-Fuc biosynthesis, GDP-Man => GDP-L-Fuc (M01016)
- PreQ1 biosynthesis, GTP => 7-Aminomethyl-7-deazaguanine (M00988)
- UDP-GlcA/GalA biosynthesis, UDP-Glc => UDP-GlcA => UDP-GalA (M00999)
- UDP-MurNAc biosynthesis, anhMurNAc => UDP-MurNAc (M00996)
- GDP-Man biosynthesis, Fru-6P => GDP-Man (M01000)

Related pathways:
- Glycolysis / Gluconeogenesis; Citrate cycle (TCA cycle); Pentose phosphate pathway; Pentose and glucuronate interconversions; Fructose and mannose metabolism; Galactose metabolism; Ascorbate and aldarate metabolism; Fatty acid biosynthesis; Fatty acid degradation; Ubiquinone and other terpenoid-quinone biosynthesis; Oxidative phosphorylation; Arginine biosynthesis; Purine metabolism; Pyrimidine metabolism; Alanine, aspartate and glutamate metabolism; Glycine, serine and threonine metabolism; Monobactam biosynthesis; Cysteine and methionine metabolism; Valine, leucine and isoleucine degradation; Valine, leucine and isoleucine biosynthesis; Lysine biosynthesis; Lysine degradation; Arginine and proline metabolism; Carbapenem biosynthesis; Histidine metabolism; Tyrosine metabolism; Phenylalanine metabolism; Chlorocyclohexane and chlorobenzene degradation; Benzoate degradation; Fluorobenzoate degradation; Tryptophan metabolism; Phenylalanine, tyrosine and tryptophan biosynthesis; Novobiocin biosynthesis; beta-Alanine metabolism; Taurine and hypotaurine metabolism; Phosphonate and phosphinate metabolism; Selenocompound metabolism; Cyanoamino acid metabolism; D-Amino acid metabolism; Glutathione metabolism; Starch and sucrose metabolism; Amino sugar and nucleotide sugar metabolism; Streptomycin biosynthesis; Polyketide sugar unit biosynthesis; Acarbose and validamycin biosynthesis; Lipopolysaccharide biosynthesis; O-Antigen nucleotide sugar biosynthesis; Exopolysaccharide biosynthesis; Peptidoglycan biosynthesis; Teichoic acid biosynthesis; Glycerolipid metabolism; Inositol phosphate metabolism; Glycerophospholipid metabolism; Ether lipid metabolism; alpha-Linolenic acid metabolism; Pyruvate metabolism; Dioxin degradation; Xylene degradation; Toluene degradation; Chloroalkane and chloroalkene degradation; Naphthalene degradation; Aminobenzoate degradation; Glyoxylate and dicarboxylate metabolism; Nitrotoluene degradation; Propanoate metabolism; Styrene degradation; Butanoate metabolism; C5-Branched dibasic acid metabolism; One carbon pool by folate; Methane metabolism; Carbon fixation by Calvin cycle; Other carbon fixation pathways; Thiamine metabolism; Riboflavin metabolism; Vitamin B6 metabolism; Nicotinate and nicotinamide metabolism; Pantothenate and CoA biosynthesis; Biotin metabolism; Lipoic acid metabolism; Folate biosynthesis; Atrazine degradation; Porphyrin metabolism; Terpenoid backbone biosynthesis; Carotenoid biosynthesis; Pinene, camphor and geraniol degradation; Nitrogen metabolism; Sulfur metabolism; Caprolactam degradation; Biosynthesis of various plant secondary metabolites; Biosynthesis of unsaturated fatty acids; Biosynthesis of type II polyketide products
